A KEGG organism pathway
Organism: Kiritimatiella glycovorans (Prokaryotes > Bacteria > Kiritimatiellota > Kiritimatiella)
Derived from the reference map by orthology, which does not show that the pathway is active here.

## Reactions
* Sulfate => Adenylyl sulfate. ATP + Sulfate <=> Diphosphate + Adenylyl sulfate (R00529, EC 2.7.7.4). Catalysed by sulfate adenylyltransferase: sat_cysC (L21SP4_02316).
* Hydrogen sulfide => L-Cysteine. O-Acetyl-L-serine + Hydrogen sulfide <=> L-Cysteine + Acetate (R00897, EC 2.5.1.47). Catalysed by cysteine synthase: cysK (L21SP4_00971).

## Other genes on the map
* L21SP4_01146: hypothetical protein [K16937; EC 1.8.5.2]

Name of this pathway: Sulfur cycle - Kiritimatiella glycovorans
KEGG pathway vbl01320
Class: Pathway map

## Modules complete in this genome
* Cysteine biosynthesis, serine => cysteine (M00021)
